preQ0 biosynthesis in an organism or community that the file does not name
Subsystem of filtered-Reactions.tbl (DriesClose/Validation-PaRMMoSaHN), a genome-scale metabolic model of an organism or community that the file does not name. It holds 5 reactions and 1 gene.

- H2O + GTP -> 2 H+ + Formate + 7,8-Dihydroneopterin 3'-triphosphate in the cytosol. GTP 7,8-8,9-dihydrolase (EC 3.5.4.16), encoded by EABAIN_06155.
- H2O + Formamidopyrimidine nucleoside triphosphate <-> H+ + Formate + 2,5-Diaminopyrimidine nucleoside triphosphate in the cytosol. formamidopyrimidine nucleoside triphosphate amidohydrolase (EC 3.5.4.16), encoded by EABAIN_06155.
- 2,5-Diaminopyrimidine nucleoside triphosphate <-> 2,5-Diamino-6-(5'-triphosphoryl-3',4'-trihydroxy-2'-oxopentyl)- amino-4-oxopyrimidine in the cytosol. 2,5-Diaminopyrimidine nucleoside triphosphate mutase (EC 3.5.4.16), encoded by EABAIN_06155.
- 2,5-Diamino-6-(5'-triphosphoryl-3',4'-trihydroxy-2'-oxopentyl)- amino-4-oxopyrimidine -> H2O + 7,8-Dihydroneopterin 3'-triphosphate in the cytosol. 2-Amino-4-hydroxy-6-(erythro-1,2,3-trihydroxypropyl) dihydropteridine triphosphate hydrolase (EC 3.5.4.16), encoded by EABAIN_06155.
- H2O + GTP -> H+ + Formamidopyrimidine nucleoside triphosphate in the cytosol. GTP 8,9-hydrolase (EC 3.5.4.16), encoded by EABAIN_06155.